One subsystem of temp_beforeGIMME (diCenzo-Lab/011_2023_Soybean_FBA), a genome-scale metabolic model of an organism or community that the file does not name: 6 reactions and 4 genes.
The model file names no subsystems; reactions are grouped by the subsystem or pathway that their identifiers have in BiGG, VMH, KEGG or MetaCyc, so a group may be only a fragment of its pathway.

1. Bacteroid_GALOR
   Bacteroid_gal + Bacteroid_nadp ⇌ Bacteroid_gt14lac + Bacteroid_h + Bacteroid_nadph  (cytosol)
   Genes: Bacteroid_blr3205

2. Bacteroid_GLHH
   Bacteroid_gt14lac + Bacteroid_h2o ⇌ Bacteroid_galctn__D + Bacteroid_h  (cytosol)

3. Bacteroid_GALCTND
   Bacteroid_galctn__D → Bacteroid_2dh3dgal + Bacteroid_h2o  (cytosol)

4. Bacteroid_DDGALK
   Bacteroid_2dh3dgal + Bacteroid_atp → Bacteroid_2dh3dgal6p + Bacteroid_adp + Bacteroid_h  (cytosol)
   Genes: Bacteroid_bll7288

5. Bacteroid_DDPGALA
   Bacteroid_2dh3dgal6p + Bacteroid_h ⇌ Bacteroid_g3p + Bacteroid_pyr  (cytosol)
   Genes: Bacteroid_bll7287

6. Bacteroid_SUCR
   Bacteroid_h2o + Bacteroid_sucr → Bacteroid_fru + Bacteroid_glc_A  (cytosol)
   Genes: Bacteroid_blr0901

Genes: Bacteroid_bll7288, Bacteroid_bll7287, Bacteroid_blr3205, Bacteroid_blr0901

Subsystem: bja00052